One subsystem of AGORA2 Staphylococcus aureus M0060, a genome-scale metabolic model of Staphylococcus aureus M0060, version 2.01: 3 reactions and 4 genes.

- NAD+ + Prephenate -> 3-(4-hydroxyphenyl)pyruvate + CO2 + NADH in the cytosol. prephenate dehydrogenase (EC 1.3.1.12), encoded by 1157008.3.1893_15.peg.
- 2-Oxoglutarate + L-tyrosine <-> 3-(4-hydroxyphenyl)pyruvate + L-glutamate in the cytosol. Tyrosine Transaminase (EC 2.6.1.1, 2.6.1.5, 2.6.1.57, 2.6.1.9), encoded by 1157008.3.1248_17.peg or 1157008.3.2495_21.peg.
- NADP+ + Prephenate -> 3-(4-hydroxyphenyl)pyruvate + CO2 + NADPH in the cytosol. PrephenateNADP+ oxidoreductase(decarboxylating) (EC 1.3.1.13), encoded by UEY_RS14490.

Subsystem: Tyrosine metabolism